E. coli pgi16h (JBEI/jqmm): genome-scale metabolic model of Escherichia coli str. K-12 substr. MG1655
File EciJR904pgi16hTSOld.xml in the GitHub repository JBEI/jqmm.
LCMS :ru5p-D M-0 0.651(0.006) 0.065(0.001) 0.112(0.001) 0.069(0.002) 0.014(0.002) 0.089(0.001) - - - - - - -
LCMS :mal-L M-0 0.598(0.004) 0.124(0.002) 0.221(0.004) 0.037(0.001) 0.020(0.001) - - - - - - - -
LCMS :pyr M-0 0.694(0.003) 0.101(0.002) 0.074(0.005) 0.131(0.001) - - - - - - - - -
LCMS :pep M-0 0.744(0.077) 0.069(0.014) 0.045(0.039) 0.142(0.023) - - - - - - - - -
LCMS :fdp M-0 0.483(0.011) 0.177(0.005) 0.110(0.002) 0.128(0.006) 0.030(0.002) 0.019(0.002) 0.054(0.001) - - - - - -
LCMS :dhap M-0 0.733(0.001) 0.076(0.001) 0.066(0.001) 0.125(0.001) - - - - - - - - -
LCMS :s7p M-0 0.515(0.011) 0.106(0.006) 0.218(0.011) 0.000(0.001) 0.056(0.005) 0.081(0.002) 0.006(0.005) 0.018(0.002) - - - - -
LCMS :r5p M-0 0.641(0.007) 0.067(0.002) 0.120(0.002) 0.071(0.005) 0.000(0.001) 0.101(0.003) - - - - - - -

The model has 1077 reactions, 906 metabolites and 904 genes. Metabolites by compartment: cytosol 620, boundary 143, extracellular space 143.

Subsystems (reactions, genes):
- Transport  Extracellular: 164, 179
- Exchange and demand reactions: 141, 0
- Cofactor and Prosthetic Group Biosynthesis: 135, 115
- Alternate Carbon Metabolism: 130, 128
- Nucleotide Salvage Pathway: 86, 37
- Cell Envelope Biosynthesis: 80, 64
- Arginine and Proline Metabolism: 43, 34
- Oxidative Phosphorylation: 38, 77
- Membrane Lipid Metabolism: 25, 27
- Purine and Pyrimidine Biosynthesis: 24, 22
- Putative Transporters: 20, 20
- Tyrosine  Tryptophan  and Phenylalanine Metabolism: 20, 22
- GlycolysisGluconeogenesis: 18, 29
- Valine  Leucine  and Isoleucine Metabolism: 15, 18
- Threonine and Lysine Metabolism: 14, 16
- Citric Acid Cycle: 13, 25
- Pentose Phosphate Pathway: 12, 12
- Alanine and Aspartate Metabolism: 10, 11
- Histidine Metabolism: 10, 9
- Unassigned: 9, 11
- Methionine Metabolism: 9, 9
- Cysteine Metabolism: 8, 10
- Glycine and Serine Metabolism: 8, 11
- Pyruvate Metabolism: 7, 21
- Anaplerotic reactions: 7, 8
- Folate Metabolism: 6, 8
- Glutamate metabolism: 5, 11
- Glyoxylate Metabolism: 5, 7
- Nitrogen Metabolism: 4, 4
- Putative: 3, 5
- OUT: 3, 0
- Methylglyoxal Metabolism: 3, 3
- Reactions with no subsystem: 2, 1

Biomass reaction BiomassEcoli: 0.05 5 Methyltetrahydrofolate + 5e-05 Acetyl CoA + 0.488 L Alanine + 0.001 AMP + 0.281 L Arginine + 0.229 L Asparagine + 0.229 L Aspartate + 45.7318 ATP + 0.000129 Cardiolipin Ecoli + 6e-06 Coenzyme A + 0.126 CTP + 0.087 L Cysteine + 0.0247 dATP + 0.0254 dCTP + 0.0254 dGTP + 0.0247 dTTP + 1e-05 Flavin adenine dinucleotide oxidized + 0.25 L Glutamine + 0.25 L Glutamate + 0.582 Glycine + 0.154 glycogen + 0.203 GTP + 45.5608 H2O + 0.09 L Histidine + 0.276 L Isoleucine + 0.428 L Leucine + 0.0084 lipopolysaccharide Ecoli + 0.326 L Lysine + 0.146 L Methionine + 0.00215 Nicotinamide adenine dinucleotide + 5e-05 Nicotinamide adenine dinucleotide reduced + 0.00013 Nicotinamide adenine dinucleotide phosphate + 0.0004 Nicotinamide adenine dinucleotide phosphate reduced + 0.001935 Phosphatidylethanolamine ecoli + 0.0276 Peptidoglycan subunit of Escherichia coli + 0.000464 Phosphatidylglycerol Ecoli + 0.176 L Phenylalanine + 0.21 L Proline + 5.2e-05 phosphatidylserine Ecoli + 0.035 Putrescine + 0.205 L Serine + 0.007 Spermidine + 3e-06 Succinyl CoA + 0.241 L Threonine + 0.054 L Tryptophan + 0.131 L Tyrosine + 0.003 UDPglucose + 0.136 UTP + 0.402 L Valine => 45.5608 ADP + 45.5603 H + 45.5628 Phosphate + 0.7302 Diphosphate